A KEGG organism pathway
Organism: Staphylococcus aureus subsp. aureus TW20 (MRSA) (Prokaryotes > Bacteria > Bacilli > Staphylococcus)
The steps and any description are KEGG's general ones. This genome's genes are matched to them by orthology.

## Reactions
- Phenylpyruvate <=> L-Phenylalanine. L-Phenylalanine + 2-Oxoglutarate <=> Phenylpyruvate + L-Glutamate (R00694, EC 2.6.1.9). Catalysed by histidinol-phosphate aminotransferase: SATW20_07990, SATW20_28140.
- D-Phenylalanine <=> Phenylpyruvate. D-Phenylalanine + 2-Oxoglutarate <=> Phenylpyruvate + D-Glutamate (R01582, EC 2.6.1.21). Catalysed by D-alanine transaminase: dat (SATW20_17400).

The pathway described above: Phenylalanine metabolism - Staphylococcus aureus subsp. aureus TW20 (MRSA)
KEGG pathway suw00360
Class: Metabolism > Amino acid metabolism
